Pathway: Naphthalene degradation - Synechocystis sp. PCC 6803 PCC-P
KEGG pathway syq00626
Organism: Synechocystis sp. PCC 6803 PCC-P (Prokaryotes > Bacteria > Cyanobacteriota > Synechocystis)
Projected from a reference pathway through KEGG orthologs, so not all of it need apply to this organism.
Class: Metabolism > Xenobiotics biodegradation and metabolism

Reactions:
  1-Hydroxymethylnaphthalene => 1-Naphthaldehyde. 1-Hydroxymethylnaphthalene + NAD+ <=> 1-Naphthaldehyde + NADH + H+ (R06917, EC 1.1.1.1). Catalysed by S-(hydroxymethyl)glutathione dehydrogenase / alcohol dehydrogenase: sll0990 (SYNPCCP_0589).
  (2-Naphthyl)methanol => 2-Naphthaldehyde. (2-Naphthyl)methanol + NAD+ <=> 2-Naphthaldehyde + NADH + H+ (R06927, EC 1.1.1.1). Catalysed by S-(hydroxymethyl)glutathione dehydrogenase / alcohol dehydrogenase: sll0990.
